Inositol phosphate metabolism in Pseudomonas syringae
Subsystem of Pseudomonas_syringae_pv__syringae_B728a_SEED_model (roschlec/phdproject), a genome-scale metabolic model of Pseudomonas syringae. It holds 9 reactions and 12 genes.
The model file names no subsystems; reactions are grouped by the subsystem or pathway that their identifiers have in BiGG, VMH, KEGG or MetaCyc, so a group may be only a fragment of its pathway.

reaction | equation | compartment | EC | gene rule | PMID
1D myo Inositol 1 phosphate phosphohydrolase | H2O + Inositol 1-phosphate -> Phosphate + L-Inositol | cytosol_0 | 3.1.3.25 | fig|205918.64.peg.4604 or fig|205918.64.peg.1245 | -
1-phosphatidyl-1D-myo-inositol-3,4-bisphosphate 4-phosphohydrolase | H2O + 1-Phosphatidyl-1D-myo-inositol 3,4-bisphosphate <-> Phosphate + H+ + 1-Phosphatidyl-1D-myo-inositol 3-phosphate | cytosol_0 | 3.1.3.66 | fig|205918.64.peg.5034 | -
D-myo-Inositol-3,4-bisphosphate 4-phosphohydrolase | H2O + Inositol 3,4-bisphosphate <-> Phosphate + 2 H+ + Inositol 3-phosphate | cytosol_0 | 3.1.3.66 | fig|205918.64.peg.5034 | -
myo inositol hexakisphosphate 4 phosphohydrolase | H2O + Phytate <-> Phosphate + H+ + Inositol 1,2,3,5,6-pentakisphosphate | cytosol_0 | 3.1.3.26, 3.1.3.62 | fig|205918.64.peg.565 or fig|205918.64.peg.4831 or fig|205918.64.peg.811 or fig|205918.64.peg.4938 or fig|205918.64.peg.1615 | -
1D myo Inositol 4 phosphate phosphohydrolase | H2O + Inositol 4-phosphate -> Phosphate + L-Inositol | cytosol_0 | 3.1.3.25 | fig|205918.64.peg.1245 or fig|205918.64.peg.4604 | -
ATP:1D-myo-inositol-1,4,5-trisphosphate 3-phosphotransferase | ATP + Ins(1,4,5)P3 <-> ADP + Inositol 1,3,4,5-tetrakisphosphate | cytosol_0 | 2.7.1.127 | fig|205918.64.peg.1649 | -
2,4,6/3,5-Pentahydroxycyclohexanone hydro-lyase | 2-Inosose -> H2O + DKDI | cytosol_0 | 4.2.1.44 | fig|205918.64.peg.3328 | -
3D 3 54 Trihydroxycyclohexane 1 2 dione acylhydrolase decyclizing | H2O + DKDI -> H+ + 5-Deoxy glucuronic acid | cytosol_0 | 3.7.1.-, 3.7.1.22 | fig|205918.64.peg.3324 | -
5 Deoxy glucuranate isomerase | 5-Deoxy glucuronic acid <-> DKH | cytosol_0 | 5.3.1.- | fig|205918.64.peg.3327 | -